GCF_964252575.1 (pascalaldo/bigg_models_data), a genome-scale metabolic model of an organism or community that the file does not name: subsystems with one or two reactions
The model file names no subsystems; reactions are grouped by the subsystem or pathway that their identifiers have in BiGG, VMH, KEGG or MetaCyc, so a group may be only a fragment of its pathway.

- H+ + L-Lactaldehyde + NADPH <-> 1,3-Propanediol + NADP+ in the cytosol. 1,3-propanediol dehydrogenase, encoded by CLOINNGCF_964252575_13085.
Subsystem: Alternate Carbon

- 2-Dehydropantoate <-> 3-Methyl-2-oxobutanoate + Formaldehyde in the cytosol. 2-dehydropantoate formaldehyde-lyase (3-methyl-2-oxobutanoate-forming) (EC 2.1.2.11, 4.1.2.12), no gene assigned.
Subsystem: Pantothenate and CoA biosynthesis

- 4-Hydroxyphenylacetaldehyde + H2O + NAD+ <-> 4-Hydroxyphenylacetate + 2 H+ + NADH in the cytosol. Aldehyde dehydrogenase  4 hydroxyphenylacetaldehyde  NAD (EC 1.2.1.53), encoded by CLOINNGCF_964252575_14850.
Subsystem: Aromatic Acid Breakdown

- H2O + Salicin 6-phosphate <-> 2-(Hydroxymethyl)phenol + Beta D glucose 6 phosphate in the cytosol. Salicin 6-phosphate glucohydrolase, encoded by CLOINNGCF_964252575_03575.
- Glyceraldehyde 3-phosphate + NAD+ + Phosphate -> 3-Phospho-D-glyceroyl phosphate + NADH + H+ in the cytosol. Glyceraldehyde-3-phosphate dehydrogenase, encoded by CLOINNGCF_964252575_17815.
Subsystem: Energy Production and Conversion

- R Acetoin + CoA + NAD+ -> Acetaldehyde + Acetyl-CoA + H+ + NADH in the cytosol. Acetoin dehydrogenase, encoded by CLOINNGCF_964252575_07535 or CLOINNGCF_964252575_16335.
Subsystem: Alternate Carbon, Butanediol Metabolism

- 2-Aminoethylphosphonate + Pyruvate -> Phosphonoacetaldehyde + L-Alanine + H+ in the cytosol. 2 aminoethylphosphonate pyruvate transaminase (EC 2.6.1.37), encoded by CLOINNGCF_964252575_10990.
- Phosphonoacetaldehyde + H2O -> Acetaldehyde + Phosphate in the cytosol. Phosphonoacetaldehyde hydrolase (EC 3.11.1.1), encoded by CLOINNGCF_964252575_10990.
Subsystem: aminophosphonate metabolism

- 5-amino-1-(5-phospho-D-ribosyl)imidazole + H2O -> 4-Amino-5-hydroxymethyl-2-methylpyrimidine + Glycolaldehyde + 0.5 O2 + Phosphate in the cytosol. 4 amino 5 hydroxymethyl 2 methylpyrimidine synthetase, encoded by CLOINNGCF_964252575_09085.
Subsystem: Coenzymes and prosthetic groups

- 5-amino-1-(5-phospho-D-ribosyl)imidazole + ATP + CO2 + H2O -> 5-amino-1-(5-phospho-D-ribosyl)imidazole-4-carboxylate + ADP + 2 H+ + Phosphate in the cytosol. Phosphoribosylaminoimidazole carboxylase  ATP dependent, encoded by CLOINNGCF_964252575_04115.
Subsystem: Purine metabolism (De novo)

- 5-amino-1-(5-phospho-D-ribosyl)imidazole + CO2 <-> 5-amino-1-(5-phospho-D-ribosyl)imidazole-4-carboxylate + H+ in the cytosol. Phosphoribosylaminoimidazole carboxylase (EC 4.1.1.21), encoded by CLOINNGCF_964252575_04115.
Subsystem: IMP Biosynthesis

- S-Adenosyl-L-methionine + 7 H+ + Uroporphyrinogen III -> S-Adenosyl-L-homocysteine + Precorrin-1 in the cytosol. SAMU3, encoded by CLOINNGCF_964252575_00545.
- S-Adenosyl-L-methionine + Precorrin-1 -> S-Adenosyl-L-homocysteine + Dihydrosirohydrochlorin + 8 H+ in the cytosol. ALMPC, encoded by CLOINNGCF_964252575_00545.
Subsystem: Vitamin B12 and protoheme metabolism

- ATP + H+ + Pantetheine 4'-phosphate -> Dephospho-CoA + Diphosphate in the cytosol. ATP:pantetheine-4'-phosphate adenylyltransferase (EC 2.7.7.3), encoded by CLOINNGCF_964252575_00440.
Subsystem: Cofactor and Prosthetic Group Biosynthesis, Pantothenate and CoA Biosynthesis

- ATP + Benzoate + CoA + 4 H+ -> AMP + Benzoyl-CoA + Diphosphate in the cytosol. Benzoate CoA ligase (EC 6.2.1.25), no gene assigned.
- CoA + 4 H+ + O-Succinylbenzoyl-CoA <-> Benzoyl-CoA + Succinyl-CoA in the cytosol. Benzoylsuccinyl-CoA thiolase, no gene assigned.
Subsystem: Aromatic Compound degradation

- Acetoacetate + Butanoyl-CoA -> Acetoacetyl-CoA + Butyrate (n-C4:0) in the cytosol. BUTCT2, no gene assigned.
Subsystem: Lysine degradation

- 2 Hydrogen peroxide -> 2 H2O + O2 in the cytosol. Catalase (EC 1.11.1.21, 1.11.1.6), encoded by CLOINNGCF_964252575_21440.
- 2 H+ + 2 Superoxide anion -> Hydrogen peroxide + O2 in the cytosol. Superoxide dismutase (EC 1.15.1.1), encoded by CLOINNGCF_964252575_16605.
Subsystem: ROS Detoxification

- Choline sulfate + H2O -> Choline + H+ + Sulfate in the cytosol. CHOLINE-SULFATASE-RXN (EC 3.1.6.6), encoded by CLOINNGCF_964252575_05830.
Subsystem: Alternate Carbon and Nitrogen source, Amines and Polyamines Metabolism

- Dihydroneopterin -> 2 Amino 4 hydroxy 6 hydroxymethyl 7 8 dihydropteridine + Glycolaldehyde in the cytosol. Dihydroneopterin aldolase, no gene assigned.
- 2 Amino 4 hydroxy 6 hydroxymethyl 7 8 dihydropteridine + 4-Aminobenzoate -> Dihydropteroate + H2O in the cytosol. Dihydropteroate synthase, no gene assigned.
Subsystem: Folate biosynthesis

- FADH2 + Menaquinone 8 -> FAD + Menaquinol 8 in the cytosol. Menaquinone:FAD oxidoreductase, encoded by CLOINNGCF_964252575_12565.
Subsystem: Energy Metabolism

- Formaldehyde [cytosol] + H+ [periplasm] -> Formaldehyde [periplasm] + H+ [cytosol]. Formaldehyde extrusion  pp, encoded by CLOINNGCF_964252575_12755.
Subsystem: Transport, solvent extrusion

- Ethanesulfonate + Flavin mononucleotide reduced C17H21N4O9P + O2 -> Acetaldehyde + FMN C17H19N4O9P + H2O + H+ + Sulfite in the cytosol. FMN dependent monooxygenase  ethanesulfonate, no gene assigned.
Subsystem: Phosphate and sulfur

- Iron (Fe3+) + Pyoverdine P putida specific <-> Ferrypyoverdine P putida KT2440 specific in the extracellular space. Ferripyoverdine complex formation  P putida KT2440 specific, spontaneous (no gene).
Subsystem: Iron uptake and metabolism

- FMN C17H19N4O9P + H+ + NADPH -> Flavin mononucleotide reduced C17H21N4O9P + NADP+ in the cytosol. FMN reductase  NADPH dependent, encoded by CLOINNGCF_964252575_03920.
Subsystem: Membrane bioenergetics

- D Galactosamine C6H13NO5 [periplasm] + Phosphoenolpyruvate [cytosol] -> D Galactosamine 6 phosphate C6H14NO8P [cytosol] + Pyruvate [cytosol]. D Galactosamine transport via PEPPyr  periplasm, encoded by CLOINNGCF_964252575_10470 and CLOINNGCF_964252575_10475 and CLOINNGCF_964252575_17880.
- D Galactosamine 6 phosphate C6H14NO8P + H2O -> Ammonium + D-Tagatose 6-phosphate in the cytosol. N Acetyl D Galactosamine 6 phosphate isomerase (EC 5.3.1.-), encoded by CLOINNGCF_964252575_10480.
Subsystem: Alternate Carbon source

- 4-Aminobutanoate [cytosol] + L-Glutamate [extracellular space] <-> 4-Aminobutanoate [extracellular space] + L-Glutamate [cytosol]. 4-aminobutyrate/glutamate antiport, encoded by CLOINNGCF_964252575_02150.
Subsystem: Putative Transporters

- ATP + (R)-Glycerate -> 3-Phospho-D-glycerate + ADP + H+ in the cytosol. Glycerate kinase (EC 2.7.1.31), encoded by CLOINNGCF_964252575_07355 or CLOINNGCF_964252575_09815.
- Glyoxylate + H+ + NADH -> Glycolate + NAD+ in the cytosol. Glycolate dehydrogenase (NAD) (EC 1.1.1.26, 1.1.1.29, 1.1.1.79), encoded by CLOINNGCF_964252575_10590.
Subsystem: Glyoxylate Metabolism

- Glycolate + O2 -> Glyoxylate + Hydrogen peroxide in the cytosol. Glycolate oxidase (EC 1.1.3.15), no gene assigned.
- (R)-3-Hydroxybutyryl-CoA <-> Crotonoyl-CoA + H2O in the cytosol. (3R)-3-Hydroxybutanoyl-CoA hydro-lyase (EC 4.2.1.55), encoded by CLOINNGCF_964252575_12555.
Subsystem: Glyoxylate and dicarboxylate metabolism

- Reduced glutathione + H2O -> Cys Gly + L-Glutamate in the cytosol. Glutathione hydralase (periplasmic) (EC 3.4.19.13), encoded by CLOINNGCF_964252575_09410.
Subsystem: Glutathione metabolism

- 2 H+ + Hydroxylamine + NADH <-> H2O + NAD+ + Ammonium in the cytosol. Hydroxylamine reductase (EC 1.7.1.10, 1.7.99.1), encoded by CLOINNGCF_964252575_02690.
Subsystem: Nitrite metabolism

- Isocitrate + NAD+ <-> 2-Oxoglutarate + CO2 + NADH in the cytosol. Isocitrate dehydrogenase (NAD) (EC 1.1.1.286, 1.1.1.41), encoded by CLOINNGCF_964252575_16105.
Subsystem: Citrate cycle (TCA cycle)

- (S)-2-Aceto-2-hydroxybutanoate -> (R)-3-Hydroxy-3-methyl-2-oxopentanoate in the cytosol. Ketol-acid reductoisomerase, encoded by CLOINNGCF_964252575_12125.
- (R)-3-Hydroxy-3-methyl-2-oxopentanoate + H+ + NADPH -> (R)-2,3-Dihydroxy-3-methylpentanoate + NADP+ in the cytosol. Ketol-acid reductoisomerase, (R)-2,3-Dihydroxy-3-methylpentanoate forming, encoded by CLOINNGCF_964252575_12125.
Subsystem: Amino acid metabolism: Valine, Leucine and Isoleucine biosynthesis

- Acetyl-CoA + 19 H+ + 7 Malonyl CoA + 13 NADPH -> 7 CO2 + 8 CoA + 6 H2O + Hexadecenoate (n-C16:1) + 13 NADP+ in the cytosol. B-ketoacyl synthetase (n-C16:1), encoded by (CLOINNGCF_964252575_06450 and CLOINNGCF_964252575_06455 and CLOINNGCF_964252575_06460) or (CLOINNGCF_964252575_06450 and CLOINNGCF_964252575_06455 and CLOINNGCF_964252575_06460 and CLOINNGCF_964252575_06465).
Subsystem: Fatty acid synthesis

- 2-C-methyl-D-erythritol 2,4-cyclodiphosphate + Reduced ferredoxin + H+ <-> Oxidized ferredoxin + 1-hydroxy-2-methyl-2-(E)-butenyl 4-diphosphate + H2O in the cytosol. MECDPDH4E, encoded by CLOINNGCF_964252575_01710.
Subsystem: Terpenoid backbone biosynthesis

- Dihydroxyacetone phosphate -> Methylglyoxal + Phosphate in the cytosol. Methylglyoxal synthase (EC 4.2.3.3), spontaneous (no gene).
Subsystem: Methylglyoxal Metabolism

- D-Glucose 6-phosphate -> 1D-myo-Inositol 1-phosphate in the cytosol. Myo Inositol 1 phosphate synthase (EC 5.5.1.4), no gene assigned.
Subsystem: Inositol phosphate metabolism

- D-Mannitol + NAD+ -> D-Fructose + H+ + NADH in the cytosol. Mannitol dehydrogenase (fructose) (EC 1.1.1.11, 1.1.1.67), encoded by CLOINNGCF_964252575_03560.
- D-Mannitol + NAD+ <-> H+ + D-Mannose + NADH in the cytosol. Mannitol dehydrogenase (EC 1.1.1.255), encoded by CLOINNGCF_964252575_03560.
Subsystem: Mannitol Metabolism

- H+ + Malonate semialdehyde <-> Acetaldehyde + CO2 in the cytosol. MSADC, no gene assigned.
- Pyruvate + L-Serine -> L-Alanine + Hydroxypyruvate in the cytosol. Serine-pyruvate aminotransferase (EC 2.6.1.51), encoded by CLOINNGCF_964252575_15005.
Subsystem: Alanine, aspartate and glutamate metabolism

- Methanethiol + 3 H2O + 3 NADP+ <-> 4 H+ + Methanesulfonate + 3 NADPH in the cytosol. Metanesulfonate reductase  NADPH2 (EC 1.8.2.2), no gene assigned.
Subsystem: Sulfur metabolism

- 2 H+ + 5,10-Methylenetetrahydrofolate + NADPH -> 5-Methyltetrahydrofolate + NADP+ in the cytosol. 5, 10 methylenetetrahydrofolate reductase NADPH (EC 1.5.1.20), encoded by CLOINNGCF_964252575_17180.
Subsystem: Cofactor biosynthesis: Folate biosynthesis

- L-Carnosine + H2O -> Beta-Alanine + L-Histidine in the cytosol. Nalpha-(beta-alanyl)-L-histidine hydrolase IR, encoded by CLOINNGCF_964252575_20130.
Subsystem: beta-Alanine metabolism

- H+ + Ammonia <-> Ammonium in the cytosol. Ammomnium proton dissociation, spontaneous (no gene).
Subsystem: Other

- ATP + H2O -> ADP + H+ + Phosphate in the cytosol. Nucleoside-triphosphatase (ATP) (EC 3.6.1.15, 3.6.1.3, 3.6.1.5, 3.6.1.8, 3.6.3.1, 3.6.3.10, 3.6.3.11, 3.6.3.12, 3.6.3.14, 3.6.3.15, 3.6.3.16, 3.6.3.17, 3.6.3.18, 3.6.3.19, 3.6.3.2, 3.6.3.20, 3.6.3.21, 3.6.3.22, 3.6.3.23, 3.6.3.24, 3.6.3.25, 3.6.3.26, 3.6.3.27, 3.6.3.28, 3.6.3.29, 3.6.3.3, 3.6.3.30, 3.6.3.31, 3.6.3.32, 3.6.3.33, 3.6.3.34, 3.6.3.35, 3.6.3.36, 3.6.3.37, 3.6.3.38, 3.6.3.39, 3.6.3.4, 3.6.3.40, 3.6.3.41, 3.6.3.42, 3.6.3.43, 3.6.3.44, 3.6.3.46, 3.6.3.47, 3.6.3.48, 3.6.3.49, 3.6.3.5, 3.6.3.50, 3.6.3.51, 3.6.3.52, 3.6.3.53, 3.6.3.54, 3.6.3.6, 3.6.3.7, 3.6.3.8, 3.6.3.9, 3.6.4.1, 3.6.4.10, 3.6.4.11, 3.6.4.12, 3.6.4.13, 3.6.4.2, 3.6.4.3, 3.6.4.4, 3.6.4.5, 3.6.4.6, 3.6.4.7, 3.6.4.8, 3.6.4.9), encoded by CLOINNGCF_964252575_20980.
- ATP + H2O -> ADP + H+ + Phosphate in the cytosol. ATP maintenance requirement (EC 3.6.1.15, 3.6.1.3, 3.6.1.5), no gene assigned.
Subsystem: Biomass and maintenance functions

- 5 H+ + 3 NADPH + Nitrite -> 2 H2O + 3 NADP+ + Ammonium in the cytosol. Nitrite Reductase (NADPH) (EC 1.7.1.4), encoded by CLOINNGCF_964252575_01620.
Subsystem: Nitrogen metabolism

- 2-Oxoglutarate + CoA + Oxidized ferredoxin -> H+ + CO2 + Reduced ferredoxin + Succinyl-CoA in the cytosol. 2-oxoglutarate synthase (rev) (EC 1.2.7.3), encoded by CLOINNGCF_964252575_00780.
- ATP + Bicarbonate + Pyruvate -> ADP + H+ + Oxaloacetate + Phosphate in the cytosol. Pyruvate carboxylase (EC 6.4.1.1), encoded by CLOINNGCF_964252575_20230.
Subsystem: TCA cycle

- D-4'-Phosphopantothenate + CTP + L-Cysteine -> N-((R)-4-Phosphopantothenoyl)-L-cysteine + CDP + H+ + Phosphate in the cytosol. Phosphopantothenate-cysteine ligase (EC 6.3.2.5), encoded by CLOINNGCF_964252575_06370.
Subsystem: Vitamins and Cofactor Biosynthesis

- D-4'-Phosphopantothenate + ATP + L-Cysteine -> N-((R)-4-Phosphopantothenoyl)-L-cysteine + AMP + H+ + Diphosphate in the cytosol. 4'-Phosphopantothenate:L-cysteine ligase (EC 6.3.2.5), encoded by CLOINNGCF_964252575_06370.
Subsystem: CoA Biosynthesis

- Alpha-D-Ribose 5-phosphate + Uracil -> H2O + Pseudouridine 5 phosphate in the cytosol. Pseudouridylate synthase, encoded by CLOINNGCF_964252575_18910.
Subsystem: Translation

- H2O + Raffinose -> D-Fructose + Melibiose in the cytosol. Raffinose hydrolyzing enzyme (EC 3.2.1.26), encoded by CLOINNGCF_964252575_18425.
Subsystem: Raffinose Metabolism

- 6 Reduced ferredoxin + 8 H+ + Sulfite -> 6 Oxidized ferredoxin + 3 H2O + Hydrogen sulfide in the cytosol. MNXR84814, no gene assigned.
Subsystem: Redox Metabolism

- H2O + Thiamin monophosphate -> Phosphate + Thiamin in the cytosol. Thiamin phosphatase (EC 3.1.3.2), no gene assigned.
Subsystem: Thiamine metabolism

- 2-Oxoglutarate + L-Tryptophan <-> L-Glutamate + Indolepyruvate in the cytosol. Tryptophan transaminase (EC 2.6.1.27), encoded by CLOINNGCF_964252575_02880.
Subsystem: Tryptophan metabolism

- H2O + UDP-N-acetyl-D-glucosamine <-> N-Acetyl-D-mannosamine + H+ + UDP in the cytosol. UDP-N-acetyl-D-glucosamine 2-epimerase (Hydrolysis) (EC 3.2.1.183, 5.1.3.14, 5.1.3.7), encoded by CLOINNGCF_964252575_19860.
- UDP-N-acetyl-D-glucosamine <-> UDP-N-acetyl-D-galactosamine in the cytosol. UDP-N-acetylglucosamine 4-epimerase (EC 5.1.3.2, 5.1.3.7), encoded by CLOINNGCF_964252575_19860.
Subsystem: Aminosugar metabolism

- H+ + NADH + UDP-N-acetyl-3-O-(1-carboxyvinyl)-D-glucosamine -> NAD+ + UDP-N-acetylmuramate in the cytosol. UAGHD, encoded by CLOINNGCF_964252575_12690.
Subsystem: Amino sugar and nucleotide sugar metabolism

- Zinc [extracellular space] -> Zinc [cytosol]. Cation Diffusion Facilitator (Cdf) Tcdb:2.A.4.2.3, encoded by CLOINNGCF_964252575_07375 or CLOINNGCF_964252575_12050 or CLOINNGCF_964252575_18260.
Subsystem: Channel-type facilitator